Streptomycin biosynthesis in Zymomonas mobilis subsp. mobilis (strain ATCC 10988 / DSM 424 / LMG 404 / NCIMB 8938 / NRRL B-806 / ZM1)
Subsystem of Path2Models BMID000000142374, a genome-scale metabolic model of Zymomonas mobilis subsp. mobilis (strain ATCC 10988 / DSM 424 / LMG 404 / NCIMB 8938 / NRRL B-806 / ZM1). It holds 6 reactions and 6 genes.
The model assigns no subsystems; reactions are grouped by the KEGG pathway of their KEGG reaction, so a group may be only a fragment of its pathway. Arrows are two-way because the pipeline did not curate directions.

1. ATP:D-glucose 6-phosphotransferase (MNXR2720_i), EC 2.7.1.1, 2.7.1.2
   H(+) + beta-D-glucose 6-phosphate(2-) + ADP <=> ATP + D-glucopyranose  (intracellular)
   Genes: Zmob_0910

2. 1D-myo-Inositol 3-phosphate phosphohydrolase (MNXR3546_i), EC 3.1.3.25
   H2O + 1D-myo-inositol 3-phosphate(2-) <=> myo-inositol + phosphate  (intracellular)
   Genes: Zmob_0877

3. dTDP-6-deoxy-L-talose:NADP+ 4-oxidoreductase (MNXR19172_i), EC 1.1.1.133, 1.1.1.134
   H(+) + dTDP-4-dehydro-6-deoxy-L-mannose(2-) + NADPH <=> NADP(+) + dTDP-6-deoxy-beta-L-mannose  (intracellular)
   Genes: Zmob_1656

4. dTDP-4-dehydro-6-deoxy-D-glucose 3,5-epimerase (MNXR20325_i), EC 5.1.3.13
   dTDP-4-dehydro-6-deoxy-L-mannose(2-) <=> dTDP-4-dehydro-6-deoxy-alpha-D-glucose  (intracellular)
   Genes: Zmob_1657

5. dTDPglucose 4,6-hydro-lyase (MNXR5009_i), EC 4.2.1.46
   H2O + dTDP-4-dehydro-6-deoxy-alpha-D-glucose <=> dTDP-alpha-D-glucose  (intracellular)
   Genes: Zmob_1659

6. dTTP:alpha-D-glucose-1-phosphate thymidylyltransferase (MNXR31449_i), EC 2.7.7.24, 2.7.7.33
   H(+) + diphosphate(3-) + dTDP-alpha-D-glucose <=> H(+) + dTTP(3-) + alpha-D-glucose 1-phosphate(2-)  (intracellular)
   Genes: Zmob_1658